One subsystem of output_orthofinder_from_IAI1 (PaulineGHG/aucomana), a genome-scale metabolic model of an organism or community that the file does not name: 5 reactions and 4 genes.

1. bifunctional cobinamide kinase and cobinamide phosphate guanylyltransferase
   adenosylcobinamide + ATP -> H+ + adenosyl-cobinamide phosphate + ADP  (cytosol)
   Genes: c2479

2. bifunctional cobinamide kinase and cobinamide phosphate guanylyltransferase
   H+ + adenosyl-cobinamide phosphate + GTP -> adenosylcobinamide-GDP + diphosphate  (cytosol)
   Genes: c2479

3. cobalamin 5'-phosphate synthase
   adenosylcobinamide-GDP + α-ribazole 5'-phosphate -> adenosylcobalamin 5'-phosphate + GMP + H+  (cytosol)
   Genes: c2478

4. putative phosphatase with phosphoglycerate mutase domain
   adenosylcobalamin 5'-phosphate + H2O -> adenosylcobalamin + phosphate  (cytosol)
   Genes: c0729

5. nicotinate-nucleotide dimethylbenzimidazole-P phophoribosyl transferase
   β-nicotinate D-ribonucleotide + 5,6-dimethylbenzimidazole -> α-ribazole 5'-phosphate + nicotinate + H+  (cytosol)
   Genes: c2477

Genes: c2478, c2479, c2477, c0729

Subsystem: superpathway of adenosylcobalamin salvage from cobinamide I